Cysteine and methionine metabolism in Prevotella amnii CRIS 21A-A
Subsystem of 679191.3 (emmamglass/ProbioticsAndWomensHealth), a genome-scale metabolic model of Prevotella amnii CRIS 21A-A. It holds 17 reactions and 23 genes.
The model file names no subsystems; reactions are grouped by the subsystem or pathway that their identifiers have in BiGG, VMH, KEGG or MetaCyc, so a group may be only a fragment of its pathway.
Gene identifiers with a prefix, such as pje:CRM71_10805, appear to be sequence matches in KEGG and can belong to other species.

1. Serine Acetyltransferase, EC 2.3.1.30
   Acetyl-CoA + L-Serine <-> CoA + O-Acetyl-L-serine  (cytosol)
   Genes: pje:CRM71_10805 or mum:FCL38_28275 or mpl:Mpal_1220

2. Cysteine Synthase, EC 2.5.1.47, 2.5.1.65
   H2S + O-Acetyl-L-serine -> Acetate + L-Cysteine  (cytosol)
   Genes: pfla:Pflav_073950 or pmz:HMPREF0659_A6111

3. CGT, EC 2.6.1.1, 2.6.1.3
   Mercaptopyruvate + L-Glutamate <-> 2-Oxoglutarate + L-Cysteine  (cytosol)
   Genes: pfus:ADJ77_09185 or pmz:HMPREF0659_A5403

4. L-Cysteate:2-oxoglutarate aminotransferase, EC 2.6.1.1
   L-Cysteate + 2-Oxoglutarate <-> 3-Sulfopyruvate + L-Glutamate  (cytosol)
   Genes: pfus:ADJ77_09185 or pmz:HMPREF0659_A5403

5. 3-Sulfino-L-Alanine:2-Oxoglutarate Aminotransferase, EC 2.6.1.1
   3-Sulfinoalanine + 2-Oxoglutarate <-> 3-Sulfinopyruvate + L-Glutamate  (cytosol)
   Genes: pfus:ADJ77_09185 or pmz:HMPREF0659_A5403

6. 2-keto-4-methylthiobutyrate transamination, EC 2.6.1.5, 2.6.1.57
   4-methylthio 2-oxobutyrate + L-Glutamate <-> 2-Oxoglutarate + L-Methionine  (cytosol)
   Genes: mdv:C5Q96_00430

7. 5-Methyltetrahydrofolate:L-homocysteine S-methyltransferase, EC 2.1.1.13
   Homocysteine + 5-Methyltetrahydrofolate <-> L-Methionine + Tetrahydrofolate  (cytosol)
   Genes: daa:AKL17_2636

8. Methionine Adenosyltransferase, EC 2.5.1.6
   H2O + ATP + L-Methionine -> Phosphate + PPi + S-Adenosyl-L-methionine + H+  (cytosol)
   Genes: pje:CRM71_07735

9. DNA (cytosine-5-)-methyltransferase, EC 2.1.1.37
   DNA cytosine + S-Adenosyl-L-methionine <-> DNA 5-methylcytosine + S-Adenosyl-homocysteine + H+  (cytosol)
   Genes: bhy:BHWA1_00699 or bbd:Belba_2688 or aarg:Aargi30884_20100 or pdi:BDI_0861 or ank:AnaeK_3948 or gle:CJD39_08640 or mani:DP067_03585

10. S-Adenosyl-L-homocysteine homocysteinylribohydrolase, EC 3.2.2.9
   H2O + S-Adenosyl-homocysteine <-> S-Ribosylhomocysteine + Adenine  (cytosol)
   Genes: pfus:ADJ77_07765

11. 5'-methylthioadenosine nucleosidase, EC 3.2.2.16, 3.2.2.9
   5-Methylthioadenosine + H2O <-> 5-Methylthio-D-ribose + Adenine  (cytosol)
   Genes: pfus:ADJ77_07765

12. S-(5-deoxy-D-ribos-5-yl)-L-homocysteine homocysteine-lyase[(4S)-4,5-dihydroxypentan-2,3-dione-forming], EC 4.4.1.21
   S-Ribosylhomocysteine -> N-(3-Oxododecanoyl)homoserine lactone + Homocysteine  (cytosol)
   Genes: pmz:HMPREF0659_A7345

13. (R)-2-hydroxyacid:NAD+ oxidoreductase, EC 1.1.1.272, 1.1.1.337
   (2R)-3-Sulfolactate + NAD <-> NADH + H+ + 3-Sulfopyruvate  (cytosol)
   Genes: poc:NCTC13071_00263

14. L-Cysteine Hydrogen-Sulfide-Lyase (Deaminating; Pyruvate-Forming), EC 4.1.99.1, 4.4.1.1, 4.4.1.28
   H2O + L-Cysteine -> NH3 + Pyruvate + H+ + H2S  (cytosol)
   Genes: mvu:Metvu_0638 or pit:PIN17_A0842

15. L-Cystine L-Cysteine-Lyase (Deaminating), EC 4.4.1.1, 4.4.1.8
   L-Cystine + H2O <-> Thiocysteine + NH3 + Pyruvate  (cytosol)
   Genes: pit:PIN17_A0842

16. Beta-cystathionase, EC 4.4.1.8
   (2R)-2-azaniumyl-4-{[(2R)-2-azaniumyl-2-carboxylatoethyl]sulfanyl}butanoate + H2O -> NH3 + Pyruvate + Homocysteine  (cytosol)
   Genes: pit:PIN17_A0842

17. L-Serine hydro-lyase (deaminating), EC 4.3.1.17
   L-Serine <-> Dehydroalanine + H2O  (cytosol)
   Genes: pdn:HMPREF9137_1128

Genes: pfla:Pflav_073950, pmz:HMPREF0659_A6111, pje:CRM71_10805, mum:FCL38_28275, mpl:Mpal_1220, pfus:ADJ77_09185, pmz:HMPREF0659_A5403, daa:AKL17_2636, bhy:BHWA1_00699, bbd:Belba_2688, aarg:Aargi30884_20100, pdi:BDI_0861, ank:AnaeK_3948, gle:CJD39_08640, mani:DP067_03585, pfus:ADJ77_07765, mvu:Metvu_0638, pit:PIN17_A0842, mdv:C5Q96_00430, pmz:HMPREF0659_A7345, poc:NCTC13071_00263, pdn:HMPREF9137_1128, pje:CRM71_07735